A KEGG organism pathway
Organism: Capnocytophaga sp. H2931 (Prokaryotes > Bacteria > Bacteroidota > Capnocytophaga)
Projected from a reference pathway through KEGG orthologs, so not all of it need apply to this organism.

[Reaction sequence 1]
Step 1: Tetrahydrofolate <=> 5,10-Methylenetetrahydrofolate. 5,10-Methylenetetrahydrofolate + Glycine + H2O <=> Tetrahydrofolate + L-Serine (R00945, EC 2.1.2.1). Catalysed by glycine hydroxymethyltransferase: glyA (CGC52_00540).
Step 2: 5,10-Methylenetetrahydrofolate <=> 5,10-Methenyltetrahydrofolate. 5,10-Methylenetetrahydrofolate + NADP+ <=> 5,10-Methenyltetrahydrofolate + NADPH (R01220, EC 1.5.1.5). Catalysed by methylenetetrahydrofolate dehydrogenase (NADP+) / methenyltetrahydrofolate cyclohydrolase: CGC52_10300.
Step 3: 5,10-Methenyltetrahydrofolate <=> 10-Formyltetrahydrofolate. 5,10-Methenyltetrahydrofolate + H2O <=> 10-Formyltetrahydrofolate + H+ (R01655, EC 3.5.4.9). Catalysed by methylenetetrahydrofolate dehydrogenase (NADP+) / methenyltetrahydrofolate cyclohydrolase: CGC52_10300.
Step 4: 10-Formyltetrahydrofolate <=> Tetrahydrofolate. Tetrahydrofolate + Formate + ATP <=> ADP + Orthophosphate + 10-Formyltetrahydrofolate (R00943, EC 6.3.4.3). Catalysed by formate--tetrahydrofolate ligase: CGC52_07060.

[Further reactions]
  Tetrahydrofolate <=> 5,10-Methylenetetrahydrofolate. [Protein]-S8-aminomethyldihydrolipoyllysine + Tetrahydrofolate <=> Dihydrolipoylprotein + 5,10-Methylenetetrahydrofolate + Ammonia (R04125, EC 2.1.2.10). Catalysed by glycine cleavage system T protein (aminomethyltransferase): gcvT (CGC52_01890).
  5,10-Methylenetetrahydrofolate <=> Dihydrofolate. dUMP + 5,10-Methylenetetrahydrofolate <=> Dihydrofolate + dTMP (R02101, EC 2.1.1.45). Catalysed by thymidylate synthase: CGC52_08440.
  Dihydrofolate <=> Tetrahydrofolate. Tetrahydrofolate + NAD+ <=> Dihydrofolate + NADH + H+ (R00936, EC 1.5.1.3). Catalysed by dihydrofolate reductase: CGC52_03935.
  Dihydrofolate <=> Tetrahydrofolate. Tetrahydrofolate + NADP+ <=> Dihydrofolate + NADPH + H+ (R00939, EC 1.5.1.3). Catalysed by dihydrofolate reductase: CGC52_03935.
  5,10-Methylenetetrahydrofolate => 5-Methyltetrahydrofolate. 5-Methyltetrahydrofolate + NAD+ <=> 5,10-Methylenetetrahydrofolate + NADH + H+ (R07168, EC 1.5.1.54). Catalysed by methylenetetrahydrofolate reductase (NADH): metF (CGC52_01845).
  5,10-Methenyltetrahydrofolate => Folinic acid. Folinic acid <=> 5,10-Methenyltetrahydrofolate + H2O (R02300, EC 2.1.2.10). Catalysed by glycine cleavage system T protein (aminomethyltransferase): gcvT.
  Folinic acid => 5,10-Methenyltetrahydrofolate. ATP + Folinic acid + H+ <=> ADP + Orthophosphate + 5,10-Methenyltetrahydrofolate (R02301, EC 6.3.3.2). Catalysed by 5-formyltetrahydrofolate cyclo-ligase: CGC52_09475.
  5,10-Methenyltetrahydrofolate => Tetrahydrofolate. 5'-Phosphoribosylglycinamide + 5,10-Methenyltetrahydrofolate + H2O <=> 5'-Phosphoribosyl-N-formylglycinamide + Tetrahydrofolate (R04326, EC 2.1.2.2). Catalysed by phosphoribosylglycinamide formyltransferase 1: CGC52_09350.
  10-Formyltetrahydrofolate => Tetrahydrofolate. L-Methionyl-tRNA + 10-Formyltetrahydrofolate <=> Tetrahydrofolate + N-Formylmethionyl-tRNA (R03940, EC 2.1.2.9). Catalysed by methionyl-tRNA formyltransferase: CGC52_02195.
  10-Formyltetrahydrofolate <=> Tetrahydrofolate. 10-Formyltetrahydrofolate + 5'-Phosphoribosylglycinamide <=> Tetrahydrofolate + 5'-Phosphoribosyl-N-formylglycinamide (R04325, EC 2.1.2.2). Catalysed by phosphoribosylglycinamide formyltransferase 1: CGC52_09350.
  10-Formyltetrahydrofolate <=> Tetrahydrofolate. 10-Formyltetrahydrofolate + 1-(5'-Phosphoribosyl)-5-amino-4-imidazolecarboxamide <=> Tetrahydrofolate + 1-(5'-Phosphoribosyl)-5-formamido-4-imidazolecarboxamide (R04560, EC 2.1.2.3). Catalysed by phosphoribosylaminoimidazolecarboxamide formyltransferase / IMP cyclohydrolase: CGC52_00125.
  Folate => Tetrahydrofolate. Tetrahydrofolate + 2 NAD+ <=> Folate + 2 NADH + 2 H+ (R00937, EC 1.5.1.3). Catalysed by dihydrofolate reductase: CGC52_03935.
  Folate => Tetrahydrofolate. Tetrahydrofolate + 2 NADP+ <=> Folate + 2 NADPH + 2 H+ (R00940, EC 1.5.1.3). Catalysed by dihydrofolate reductase: CGC52_03935.
  Folate <=> Dihydrofolate. Dihydrofolate + NAD+ <=> Folate + NADH + H+ (R02235, EC 1.5.1.3). Catalysed by dihydrofolate reductase: CGC52_03935.
  Folate <=> Dihydrofolate. Dihydrofolate + NADP+ <=> Folate + NADPH + H+ (R02236, EC 1.5.1.3). Catalysed by dihydrofolate reductase: CGC52_03935.

The pathway described above: One carbon pool by folate - Capnocytophaga sp. H2931
KEGG pathway capq00670
Class: Metabolism > Metabolism of cofactors and vitamins

[Modules complete in this genome]
  C1-unit interconversion, prokaryotes (M00140)
  Glycine cleavage system (M00621)
